Pathway: Metabolic pathways - Bartonella tribocorum CIP 105476 (part 2 of 4)
KEGG pathway btr01100
Organism: Bartonella tribocorum CIP 105476 (Prokaryotes > Bacteria > Alphaproteobacteria > Bartonella)
Genes are placed on KEGG's reference pathway by orthology. The organism may not use every step.

[Pentose phosphate pathway, non-oxidative phase, fructose-6P => ribose-5P (module M00007, complete in this genome)]
1) D-Fructose 6-phosphate + D-Glyceraldehyde 3-phosphate <=> D-Erythrose 4-phosphate + D-Xylulose 5-phosphate (R01067, EC 2.2.1.1). Catalysed by transketolase: tktA (BT_2422).
2) D-Erythrose 4-phosphate + D-Fructose 6-phosphate <=> Sedoheptulose 7-phosphate + D-Glyceraldehyde 3-phosphate. Sedoheptulose 7-phosphate + D-Glyceraldehyde 3-phosphate <=> D-Erythrose 4-phosphate + D-Fructose 6-phosphate (R08575, EC 2.2.1.2). Catalysed by transaldolase: talC (BT_2476).
3) Sedoheptulose 7-phosphate + D-Glyceraldehyde 3-phosphate <=> D-Ribose 5-phosphate + D-Xylulose 5-phosphate (R01641, EC 2.2.1.1). Catalysed by transketolase: tktA.
4) D-Xylulose 5-phosphate <=> D-Ribulose 5-phosphate. D-Ribulose 5-phosphate <=> D-Xylulose 5-phosphate (R01529, EC 5.1.3.1). Catalysed by ribulose-phosphate 3-epimerase: rpe (BT_1347).
5) D-Ribulose 5-phosphate <=> D-Ribose 5-phosphate. D-Ribose 5-phosphate <=> D-Ribulose 5-phosphate (R01056, EC 5.3.1.6). Catalysed by ribose 5-phosphate isomerase A: rpiA (BT_0933).

[Coenzyme A biosynthesis, pantothenate => CoA (module M00120, complete in this genome)]
1) Pantothenate <=> D-4'-Phosphopantothenate. ATP + Pantothenate <=> ADP + D-4'-Phosphopantothenate (R03018, EC 2.7.1.33). Catalysed by type I pantothenate kinase: coaA (BT_0227).
2) D-4'-Phosphopantothenate <=> (R)-4'-Phosphopantothenoyl-L-cysteine. CTP + D-4'-Phosphopantothenate + L-Cysteine <=> CMP + Diphosphate + (R)-4'-Phosphopantothenoyl-L-cysteine (R04231, EC 6.3.2.5). Catalysed by phosphopantothenoylcysteine decarboxylase / phosphopantothenate---cysteine ligase: dfp (BT_0038).
3) (R)-4'-Phosphopantothenoyl-L-cysteine <=> Pantetheine 4'-phosphate. (R)-4'-Phosphopantothenoyl-L-cysteine <=> Pantetheine 4'-phosphate + CO2 (R03269, EC 4.1.1.36). Catalysed by phosphopantothenoylcysteine decarboxylase / phosphopantothenate---cysteine ligase: dfp.
4) Pantetheine 4'-phosphate <=> Dephospho-CoA. ATP + Pantetheine 4'-phosphate <=> Diphosphate + Dephospho-CoA (R03035, EC 2.7.7.3). Catalysed by pantetheine-phosphate adenylyltransferase: coaD (BT_1436).
5) Dephospho-CoA <=> CoA. ATP + Dephospho-CoA <=> ADP + CoA (R00130, EC 2.7.1.24). Catalysed by dephospho-CoA kinase: coaE (BT_0004).

[Adenine ribonucleotide biosynthesis, IMP => ADP,ATP (module M00049, complete in this genome)]
1) IMP <=> N6-(1,2-Dicarboxyethyl)-AMP. GTP + IMP + L-Aspartate <=> GDP + Orthophosphate + N6-(1,2-Dicarboxyethyl)-AMP (R01135, EC 6.3.4.4). Catalysed by adenylosuccinate synthase: purA (BT_0567).
2) N6-(1,2-Dicarboxyethyl)-AMP <=> AMP. N6-(1,2-Dicarboxyethyl)-AMP <=> Fumarate + AMP (R01083, EC 4.3.2.2). Catalysed by adenylosuccinate lyase: purB.
3) AMP <=> ADP. ATP + AMP <=> 2 ADP (R00127, EC 2.7.4.3). Catalysed by adenylate kinase: adk (BT_1497).
4) ADP <=> ATP. ATP + NDP <=> ADP + Nucleoside triphosphate (R00331, EC 2.7.4.6). Catalysed by nucleoside-diphosphate kinase: ndk.

[C1-unit interconversion, prokaryotes (module M00140, complete in this genome)]
1) Tetrahydrofolate <=> 5,10-Methylenetetrahydrofolate. 5,10-Methylenetetrahydrofolate + Glycine + H2O <=> Tetrahydrofolate + L-Serine (R00945, EC 2.1.2.1). Catalysed by glycine hydroxymethyltransferase: glyA (BT_1318).
2) 5,10-Methylenetetrahydrofolate <=> 5,10-Methenyltetrahydrofolate. 5,10-Methylenetetrahydrofolate + NADP+ <=> 5,10-Methenyltetrahydrofolate + NADPH (R01220, EC 1.5.1.5). Catalysed by methylenetetrahydrofolate dehydrogenase (NADP+) / methenyltetrahydrofolate cyclohydrolase: folD (BT_0602).
3) 5,10-Methenyltetrahydrofolate <=> 10-Formyltetrahydrofolate. 5,10-Methenyltetrahydrofolate + H2O <=> 10-Formyltetrahydrofolate + H+ (R01655, EC 3.5.4.9). Catalysed by methylenetetrahydrofolate dehydrogenase (NADP+) / methenyltetrahydrofolate cyclohydrolase: folD.
4) 10-Formyltetrahydrofolate <=> Tetrahydrofolate. Tetrahydrofolate + Formate + ATP <=> ADP + Orthophosphate + 10-Formyltetrahydrofolate (R00943, EC 6.3.4.3). Catalysed by formate--tetrahydrofolate ligase: fhs (BT_0147).

[Entner-Doudoroff pathway, glucose-6P => glyceraldehyde-3P + pyruvate (module M00008, complete in this genome)]
1) beta-D-Glucose 6-phosphate <=> D-Glucono-1,5-lactone 6-phosphate. beta-D-Glucose 6-phosphate + NADP+ <=> D-Glucono-1,5-lactone 6-phosphate + NADPH + H+ (R02736, EC 1.1.1.363, 1.1.1.49). Catalysed by glucose-6-phosphate 1-dehydrogenase: zwf (BT_0599).
2) D-Glucono-1,5-lactone 6-phosphate <=> 6-Phospho-D-gluconate. D-Glucono-1,5-lactone 6-phosphate + H2O <=> 6-Phospho-D-gluconate (R02035, EC 3.1.1.31). Catalysed by 6-phosphogluconolactonase: pgl (BT_0600).
3) 6-Phospho-D-gluconate <=> 2-Dehydro-3-deoxy-6-phospho-D-gluconate. 6-Phospho-D-gluconate <=> 2-Dehydro-3-deoxy-6-phospho-D-gluconate + H2O (R02036, EC 4.2.1.12). Catalysed by phosphogluconate dehydratase: edd (BT_0601).
4) 2-Dehydro-3-deoxy-6-phospho-D-gluconate <=> D-Glyceraldehyde 3-phosphate + Pyruvate (R05605, EC 4.1.2.14). Catalysed by 2-dehydro-3-deoxyphosphogluconate aldolase / (4S)-4-hydroxy-2-oxoglutarate aldolase: eda (BT_1752).

[Glycine cleavage system (module M00621, complete in this genome)]
1) Glycine + Lipoylprotein <=> [Protein]-S8-aminomethyldihydrolipoyllysine + CO2 (R03425, EC 1.4.4.2). Catalysed by glycine cleavage system P protein (glycine dehydrogenase): gcvP (BT_1761).
2) [Protein]-S8-aminomethyldihydrolipoyllysine + Tetrahydrofolate <=> Dihydrolipoylprotein + 5,10-Methylenetetrahydrofolate + Ammonia (R04125, EC 2.1.2.10). Catalysed by glycine cleavage system T protein (aminomethyltransferase): gcvT (BT_1763).
3) Dihydrolipoylprotein <=> Lipoylprotein. Dihydrolipoylprotein + NAD+ <=> Lipoylprotein + NADH + H+ (R03815, EC 1.8.1.4). Catalysed by dihydrolipoyl dehydrogenase: lpdA1, lpdA2.
4) From the substrate of step 2: Glycine + Tetrahydrofolate <=> Ammonia + 5,10-Methylenetetrahydrofolate. Glycine + Tetrahydrofolate + NAD+ <=> 5,10-Methylenetetrahydrofolate + Ammonia + CO2 + NADH + H+ (R01221, EC 1.4.1.27). Catalysed by glycine cleavage system P protein (glycine dehydrogenase): gcvP; dihydrolipoyl dehydrogenase: lpdA1, lpdA2; glycine cleavage system T protein (aminomethyltransferase): gcvT; glycine cleavage system H protein: gcvH (BT_1762).

[Fatty acid biosynthesis, initiation (module M00082, complete in this genome)]
1) Acetyl-CoA <=> Malonyl-CoA. ATP + Acetyl-CoA + HCO3- <=> ADP + Orthophosphate + Malonyl-CoA (R00742, EC 6.4.1.2). Catalysed by acetyl-CoA carboxylase, biotin carboxylase subunit: accC (BT_1123); acetyl-CoA carboxylase carboxyl transferase subunit alpha: accA (BT_2658); acetyl-CoA carboxylase carboxyl transferase subunit beta: accD (BT_0035); acetyl-CoA carboxylase biotin carboxyl carrier protein: accB (BT_1124).
2) Malonyl-CoA <=> Malonyl-[acyl-carrier protein]. Malonyl-CoA + Acyl-carrier protein <=> CoA + Malonyl-[acyl-carrier protein] (R01626, EC 2.3.1.39). Catalysed by [acyl-carrier-protein] S-malonyltransferase: fabD (BT_0816).
3) From the substrate of step 1: Acetyl-CoA <=> Acetyl-[acyl-carrier protein]. Reaction R01624. No gene is listed for this step.
4) Acetyl-[acyl-carrier protein] + Malonyl-[acyl-carrier protein] <=> Acetoacetyl-[acp]. Reaction R04355 (fabB, fabF1, BT_1327, fabF2), as in step 1 of module M00083.
Alternative to steps 3-4: Acetyl-CoA + Malonyl-[acyl-carrier protein] <=> Acetoacetyl-[acp]. Acetyl-CoA + Malonyl-[acyl-carrier protein] <=> Acetoacetyl-[acp] + CoA + CO2 (R10707, EC 2.3.1.180). Catalysed by 3-oxoacyl-[acyl-carrier-protein] synthase III: fabH (BT_1309).

[Lipoic acid biosynthesis, plants and bacteria, octanoyl-ACP => dihydrolipoyl-E2/H (module M00881, complete in this genome)]
1) Octanoyl-[acp] <=> [Lipoyl-carrier protein E2]-N6-octanoyl-L-lysine. Octanoyl-[acp] + Lipoyl-carrier protein E2 <=> [Lipoyl-carrier protein E2]-N6-octanoyl-L-lysine + Acyl-carrier protein (R12427, EC 2.3.1.181). Catalysed by lipoyl(octanoyl) transferase: lipB (BT_1472).
2) [Lipoyl-carrier protein E2]-N6-octanoyl-L-lysine <=> Enzyme N6-(dihydrolipoyl)lysine. [Lipoyl-carrier protein E2]-N6-octanoyl-L-lysine + [Fe-S] cluster scaffold protein carrying a [4Fe-4S]2+ cluster + 2 S-Adenosyl-L-methionine + 2 Reduced [2Fe-2S] ferredoxin + 8 H+ <=> Enzyme N6-(dihydrolipoyl)lysine + [Fe-S] cluster scaffold protein + 2 Hydrogen sulfide + 4 Fe2+ + 2 L-Methionine + 2 5'-Deoxyadenosine + 2 Oxidized [2Fe-2S] ferredoxin (R12423, EC 2.8.1.8). Catalysed by lipoyl synthase: lipA (BT_0866).
3) From the substrate of step 1: Octanoyl-[acp] <=> [Glycine cleavage system H]-N6-octanoyl-L-lysine. Octanoyl-[acp] + Glycine cleavage system H <=> [Glycine cleavage system H]-N6-octanoyl-L-lysine + Acyl-carrier protein (R12428, EC 2.3.1.181). Catalysed by lipoyl(octanoyl) transferase: lipB.
4) [Glycine cleavage system H]-N6-octanoyl-L-lysine <=> Dihydrolipoylprotein. [Glycine cleavage system H]-N6-octanoyl-L-lysine + [Fe-S] cluster scaffold protein carrying a [4Fe-4S]2+ cluster + 2 S-Adenosyl-L-methionine + 2 Reduced [2Fe-2S] ferredoxin + 8 H+ <=> Dihydrolipoylprotein + [Fe-S] cluster scaffold protein + 2 Hydrogen sulfide + 4 Fe2+ + 2 L-Methionine + 2 5'-Deoxyadenosine + 2 Oxidized [2Fe-2S] ferredoxin (R12424, EC 2.8.1.8). Catalysed by lipoyl synthase: lipA.

[Proline biosynthesis, glutamate => proline (module M00015, complete in this genome)]
1) L-Glutamate <=> L-Glutamyl 5-phosphate. ATP + L-Glutamate <=> ADP + L-Glutamyl 5-phosphate (R00239, EC 2.7.2.11). Catalysed by glutamate 5-kinase: proB (BT_0173).
2) L-Glutamyl 5-phosphate <=> L-Glutamate 5-semialdehyde. L-Glutamate 5-semialdehyde + Orthophosphate + NADP+ <=> L-Glutamyl 5-phosphate + NADPH + H+ (R03313, EC 1.2.1.41). Catalysed by glutamate-5-semialdehyde dehydrogenase: proA (BT_0174).
3) L-Glutamate 5-semialdehyde <=> (S)-1-Pyrroline-5-carboxylate. L-Glutamate 5-semialdehyde <=> (S)-1-Pyrroline-5-carboxylate + H2O (R03314). Non-enzymatic.
4) (S)-1-Pyrroline-5-carboxylate <=> L-Proline. L-Proline + NADP+ <=> (S)-1-Pyrroline-5-carboxylate + NADPH + H+ (R01251, EC 1.5.1.2). Catalysed by pyrroline-5-carboxylate reductase: proC (BT_1884).

[Phosphatidylethanolamine (PE) biosynthesis, PA => PS => PE (module M00093, complete in this genome)]
1) Phosphatidate <=> CDP-diacylglycerol. CTP + Phosphatidate <=> Diphosphate + CDP-diacylglycerol (R01799, EC 2.7.7.41). Catalysed by phosphatidate cytidylyltransferase: cdsA (BT_0916).
2) CDP-diacylglycerol <=> Phosphatidylserine. CDP-diacylglycerol + L-Serine <=> CMP + Phosphatidylserine (R01800, EC 2.7.8.8). Catalysed by CDP-diacylglycerol---serine O-phosphatidyltransferase: pssA (BT_0804).
3) Phosphatidylserine <=> Phosphatidylethanolamine. Phosphatidylserine <=> Phosphatidylethanolamine + CO2 (R02055, EC 4.1.1.65). Catalysed by phosphatidylserine decarboxylase: psd (BT_0803).

[Arginine biosynthesis, ornithine => arginine (module M00844, complete in this genome)]
1) Carbamoyl phosphate + L-Ornithine <=> L-Citrulline. Carbamoyl phosphate + L-Ornithine <=> Orthophosphate + L-Citrulline (R01398, EC 2.1.3.3). Catalysed by ornithine carbamoyltransferase: argF_(fragment_1) (BT_0116), argF_(fragment_2) (BT_0117).
2) L-Citrulline + L-Aspartate <=> N-(L-Arginino)succinate. ATP + L-Citrulline + L-Aspartate <=> AMP + Diphosphate + N-(L-Arginino)succinate (R01954, EC 6.3.4.5). Catalysed by argininosuccinate synthase: argG (BT_0022).
3) N-(L-Arginino)succinate <=> L-Arginine + Fumarate. N-(L-Arginino)succinate <=> Fumarate + L-Arginine (R01086, EC 4.3.2.1). Catalysed by argininosuccinate lyase: argH (BT_2593).

[Glutathione biosynthesis, glutamate => glutathione (module M00118, complete in this genome)]
1) L-Glutamate <=> gamma-L-Glutamyl-L-cysteine. ATP + L-Glutamate + L-Cysteine <=> ADP + Orthophosphate + gamma-L-Glutamyl-L-cysteine (R00894, EC 6.3.2.2). Catalysed by glutamate---cysteine ligase: gshA (BT_0606).
2) gamma-L-Glutamyl-L-cysteine <=> Glutathione. ATP + gamma-L-Glutamyl-L-cysteine + Glycine <=> ADP + Orthophosphate + Glutathione (R00497, EC 6.3.2.3). Catalysed by glutathione synthase: gshB (BT_0266).

[CAM (Crassulacean acid metabolism), light (module M00169, complete in this genome)]
1) (S)-Malate <=> Pyruvate + CO2. (S)-Malate + NADP+ <=> Pyruvate + CO2 + NADPH + H+ (R00216, EC 1.1.1.40). Catalysed by malate dehydrogenase (oxaloacetate-decarboxylating)(NADP+): maeB1 (BT_0109), maeB2 (BT_1325).
2) Pyruvate <=> Phosphoenolpyruvate. ATP + Pyruvate + Orthophosphate <=> AMP + Phosphoenolpyruvate + Diphosphate (R00206, EC 2.7.9.1). Catalysed by pyruvate, orthophosphate dikinase: ppdK (BT_0673).

[Reductive pentose phosphate cycle (Calvin cycle) (module M00165, partly present)]
1) CO2 + D-Ribulose 1,5-bisphosphate <=> 3-Phospho-D-glycerate. Reaction R00024. No gene is listed for this step.
2) 3-Phospho-D-glycerate <=> 3-Phospho-D-glyceroyl phosphate. Reaction R01512 (pgk), as in step 3 of module M00002.
3) 3-Phospho-D-glyceroyl phosphate <=> D-Glyceraldehyde 3-phosphate. Reaction R01061 (gapA), as in step 2 of module M00002.
4) D-Glyceraldehyde 3-phosphate <=> Glycerone phosphate. Reaction R01015 (tpiA), as in step 1 of module M00002.
5) D-Glyceraldehyde 3-phosphate + Glycerone phosphate <=> D-Fructose 1,6-bisphosphate. D-Fructose 1,6-bisphosphate <=> Glycerone phosphate + D-Glyceraldehyde 3-phosphate (R01068, EC 4.1.2.13). Catalysed by fructose-bisphosphate aldolase, class I: fbaB (BT_2416).
6) D-Fructose 1,6-bisphosphate <=> D-Fructose 6-phosphate. D-Fructose 1,6-bisphosphate + H2O <=> D-Fructose 6-phosphate + Orthophosphate (R00762, EC 3.1.3.11). Catalysed by fructose-1,6-bisphosphatase II / sedoheptulose-1,7-bisphosphatase: glpX (BT_1378).
7) D-Fructose 6-phosphate + D-Glyceraldehyde 3-phosphate <=> D-Erythrose 4-phosphate + D-Xylulose 5-phosphate. Reaction R01067 (tktA), as in step 1 of module M00007.
8) D-Erythrose 4-phosphate + Glycerone phosphate <=> Sedoheptulose 1,7-bisphosphate. Sedoheptulose 1,7-bisphosphate <=> Glycerone phosphate + D-Erythrose 4-phosphate (R01829, EC 4.1.2.13). Catalysed by fructose-bisphosphate aldolase, class I: fbaB.
9) From the product of step 7: D-Erythrose 4-phosphate + D-Fructose 6-phosphate <=> Sedoheptulose 7-phosphate + D-Glyceraldehyde 3-phosphate. Reaction R08575 (talC), as in step 2 of module M00007.
10) From the product of step 8: Sedoheptulose 1,7-bisphosphate <=> Sedoheptulose 7-phosphate. Sedoheptulose 1,7-bisphosphate + H2O <=> Sedoheptulose 7-phosphate + Orthophosphate (R01845, EC 3.1.3.11, 3.1.3.37). Catalysed by fructose-1,6-bisphosphatase II / sedoheptulose-1,7-bisphosphatase: glpX.
11) Sedoheptulose 7-phosphate + D-Glyceraldehyde 3-phosphate <=> D-Ribose 5-phosphate + D-Xylulose 5-phosphate. Reaction R01641 (tktA), as in step 3 of module M00007.
12) D-Ribose 5-phosphate <=> D-Ribulose 5-phosphate. Reaction R01056 (rpiA), as in step 5 of module M00007.
13) From the product of step 11: D-Xylulose 5-phosphate <=> D-Ribulose 5-phosphate. Reaction R01529 (rpe), as in step 4 of module M00007.
14) D-Ribulose 5-phosphate <=> D-Ribulose 1,5-bisphosphate. Reaction R01523. No gene is listed for this step.

[Valine/isoleucine biosynthesis, pyruvate => valine / 2-oxobutanoate => isoleucine (module M00019, partly present)]
1) Pyruvate <=> (S)-2-Acetolactate. (S)-2-Acetolactate + CO2 <=> 2 Pyruvate (R00226, EC 2.2.1.6). Catalysed by acetolactate synthase I/II/III large subunit: ilvB (BT_1560).
2) (S)-2-Acetolactate <=> 3-Hydroxy-3-methyl-2-oxobutanoic acid (R05071, EC 1.1.1.86). Catalysed by ketol-acid reductoisomerase: ilvC (BT_1549).
3) 3-Hydroxy-3-methyl-2-oxobutanoic acid => (R)-2,3-Dihydroxy-3-methylbutanoate. (R)-2,3-Dihydroxy-3-methylbutanoate + NADP+ <=> 3-Hydroxy-3-methyl-2-oxobutanoic acid + NADPH + H+ (R04440, EC 1.1.1.86). Catalysed by ketol-acid reductoisomerase: ilvC.
Alternative to steps 2-3: (S)-2-Acetolactate => (R)-2,3-Dihydroxy-3-methylbutanoate. (R)-2,3-Dihydroxy-3-methylbutanoate + NADP+ <=> (S)-2-Acetolactate + NADPH + H+ (R04439, EC 1.1.1.86). Catalysed by ketol-acid reductoisomerase: ilvC.
4) (R)-2,3-Dihydroxy-3-methylbutanoate <=> 3-Methyl-2-oxobutanoic acid. (R)-2,3-Dihydroxy-3-methylbutanoate <=> 3-Methyl-2-oxobutanoic acid + H2O (R04441, EC 4.2.1.9). Catalysed by dihydroxy-acid dehydratase: ilvD (BT_0106).
5) 3-Methyl-2-oxobutanoic acid <=> L-Valine. L-Valine + 2-Oxoglutarate <=> 3-Methyl-2-oxobutanoic acid + L-Glutamate (R01214, EC 2.6.1.42). Catalysed by branched-chain amino acid aminotransferase: ilvE (BT_1376).
6) New starting compound: 2-Oxobutanoate <=> (S)-2-Aceto-2-hydroxybutanoate. Pyruvate + 2-Oxobutanoate <=> (S)-2-Aceto-2-hydroxybutanoate + CO2 (R08648, EC 2.2.1.6). Catalysed by acetolactate synthase I/II/III large subunit: ilvB.
7) (S)-2-Aceto-2-hydroxybutanoate <=> (R)-3-Hydroxy-3-methyl-2-oxopentanoate (R05069, EC 1.1.1.86). Catalysed by ketol-acid reductoisomerase: ilvC.
8) (R)-3-Hydroxy-3-methyl-2-oxopentanoate => (R)-2,3-Dihydroxy-3-methylpentanoate. (R)-2,3-Dihydroxy-3-methylpentanoate + NADP+ <=> (R)-3-Hydroxy-3-methyl-2-oxopentanoate + NADPH + H+ (R05068, EC 1.1.1.86). Catalysed by ketol-acid reductoisomerase: ilvC.
9) (R)-2,3-Dihydroxy-3-methylpentanoate <=> (S)-3-Methyl-2-oxopentanoic acid. (R)-2,3-Dihydroxy-3-methylpentanoate <=> (S)-3-Methyl-2-oxopentanoic acid + H2O (R05070, EC 4.2.1.9). Catalysed by dihydroxy-acid dehydratase: ilvD.
10) (S)-3-Methyl-2-oxopentanoic acid <=> L-Isoleucine. L-Isoleucine + 2-Oxoglutarate <=> (S)-3-Methyl-2-oxopentanoic acid + L-Glutamate (R02199, EC 2.6.1.42). Catalysed by branched-chain amino acid aminotransferase: ilvE.

[Pentose phosphate pathway (Pentose phosphate cycle) (module M00004, partly present)]
1) beta-D-Glucose 6-phosphate <=> D-Glucono-1,5-lactone 6-phosphate. Reaction R02736 (zwf), as in step 1 of module M00008. Alternatively: beta-D-Glucose 6-phosphate + NAD+ <=> D-Glucono-1,5-lactone 6-phosphate + NADH + H+ (R10907, EC 1.1.1.363). Catalysed by glucose-6-phosphate 1-dehydrogenase: zwf.
2) D-Glucono-1,5-lactone 6-phosphate <=> 6-Phospho-D-gluconate. Reaction R02035 (pgl), as in step 2 of module M00008.
3) 6-Phospho-D-gluconate <=> D-Ribulose 5-phosphate. Reaction R01528 or R10221. No gene is listed for this step.
4) D-Ribulose 5-phosphate <=> D-Xylulose 5-phosphate. Reaction R01529 (rpe), as in step 4 of module M00007.
5) From the product of step 3: D-Ribulose 5-phosphate <=> D-Ribose 5-phosphate. Reaction R01056 (rpiA), as in step 5 of module M00007.
6) D-Ribose 5-phosphate + D-Xylulose 5-phosphate <=> Sedoheptulose 7-phosphate + D-Glyceraldehyde 3-phosphate. Reaction R01641 (tktA), as in step 3 of module M00007.
7) Sedoheptulose 7-phosphate + D-Glyceraldehyde 3-phosphate <=> D-Erythrose 4-phosphate + D-Fructose 6-phosphate. Reaction R08575 (talC), as in step 2 of module M00007.
8) D-Erythrose 4-phosphate + D-Xylulose 5-phosphate <=> D-Fructose 6-phosphate + D-Glyceraldehyde 3-phosphate. Reaction R01067 (tktA), as in step 1 of module M00007.
9) D-Fructose 6-phosphate <=> alpha-D-Glucose 6-phosphate. alpha-D-Glucose 6-phosphate <=> D-Fructose 6-phosphate (R13199, EC 5.3.1.9). Catalysed by glucose-6-phosphate isomerase: pgi (BT_0150).
10) alpha-D-Glucose 6-phosphate <=> beta-D-Glucose 6-phosphate (R02739, EC 5.3.1.9). Catalysed by glucose-6-phosphate isomerase: pgi.

[KDO2-lipid A biosynthesis, Raetz pathway, LpxL-LpxM type (module M00060, partly present)]
1) UDP-N-acetyl-alpha-D-glucosamine <=> UDP-3-O-(3-hydroxytetradecanoyl)-N-acetylglucosamine. (3R)-3-Hydroxytetradecanoyl-[acyl-carrier protein] + UDP-N-acetyl-alpha-D-glucosamine <=> Acyl-carrier protein + UDP-3-O-(3-hydroxytetradecanoyl)-N-acetylglucosamine (R04567, EC 2.3.1.129). Catalysed by UDP-N-acetylglucosamine acyltransferase: lpxA (BT_0921).
2) UDP-3-O-(3-hydroxytetradecanoyl)-N-acetylglucosamine <=> UDP-3-O-(3-hydroxytetradecanoyl)-D-glucosamine. UDP-3-O-(3-hydroxytetradecanoyl)-N-acetylglucosamine + H2O <=> UDP-3-O-(3-hydroxytetradecanoyl)-D-glucosamine + Acetate (R04587, EC 3.5.1.108). Catalysed by UDP-3-O-[3-hydroxymyristoyl] N-acetylglucosamine deacetylase: lpxC (BT_1584).
3) UDP-3-O-(3-hydroxytetradecanoyl)-D-glucosamine <=> UDP-2,3-bis(3-hydroxytetradecanoyl)glucosamine. UDP-3-O-(3-hydroxytetradecanoyl)-D-glucosamine + (3R)-3-Hydroxytetradecanoyl-[acyl-carrier protein] <=> UDP-2,3-bis(3-hydroxytetradecanoyl)glucosamine + Acyl-carrier protein (R04550, EC 2.3.1.191). Catalysed by UDP-3-O-[3-hydroxymyristoyl] glucosamine N-acyltransferase: lpxD (BT_0919).
4) UDP-2,3-bis(3-hydroxytetradecanoyl)glucosamine <=> Lipid X. UDP-2,3-bis(3-hydroxytetradecanoyl)glucosamine + H2O <=> UMP + Lipid X (R04549, EC 3.6.1.54). Catalysed by UDP-2,3-diacylglucosamine hydrolase: cdsA (BT_0922).
5) UDP-2,3-bis(3-hydroxytetradecanoyl)glucosamine + Lipid X <=> Lipid A disaccharide. UDP-2,3-bis(3-hydroxytetradecanoyl)glucosamine + Lipid X <=> UDP + Lipid A disaccharide (R04606, EC 2.4.1.182). Catalysed by lipid-A-disaccharide synthase: lpxB (BT_0923).
6) Lipid A disaccharide <=> 2,3,2'3'-Tetrakis(3-hydroxytetradecanoyl)-D-glucosaminyl-1,6-beta-D-glucosamine 1,4'-bisphosphate. ATP + Lipid A disaccharide <=> ADP + 2,3,2'3'-Tetrakis(3-hydroxytetradecanoyl)-D-glucosaminyl-1,6-beta-D-glucosamine 1,4'-bisphosphate (R04657, EC 2.7.1.130). Catalysed by tetraacyldisaccharide 4'-kinase: lpxK (BT_0296).
7) 2,3,2'3'-Tetrakis(3-hydroxytetradecanoyl)-D-glucosaminyl-1,6-beta-D-glucosamine 1,4'-bisphosphate <=> 3-Deoxy-D-manno-octulosonyl-lipid IV(A). 2,3,2'3'-Tetrakis(3-hydroxytetradecanoyl)-D-glucosaminyl-1,6-beta-D-glucosamine 1,4'-bisphosphate + CMP-3-deoxy-D-manno-octulosonate <=> 3-Deoxy-D-manno-octulosonyl-lipid IV(A) + CMP (R04658, EC 2.4.99.12). Catalysed by 3-deoxy-D-manno-octulosonic-acid transferase: kdtA (BT_0295).
8) 3-Deoxy-D-manno-octulosonyl-lipid IV(A) <=> KDO2-lipid IVA. 3-Deoxy-D-manno-octulosonyl-lipid IV(A) + CMP-3-deoxy-D-manno-octulosonate <=> KDO2-lipid IVA + CMP (R05074, EC 2.4.99.13). Catalysed by 3-deoxy-D-manno-octulosonic-acid transferase: kdtA.
9) KDO2-lipid IVA <=> Lauroyl-KDO2-lipid IV(A). Dodecanoyl-[acyl-carrier protein] + KDO2-lipid IVA <=> Lauroyl-KDO2-lipid IV(A) + Acyl-carrier protein (R05146, EC 2.3.1.241). Catalysed by Kdo2-lipid IVA lauroyltransferase/acyltransferase: BT_1330.
10) Lauroyl-KDO2-lipid IV(A) <=> KDO2-lipid A. Reaction R05075. No gene is listed for this step.

[Riboflavin biosynthesis, plants and bacteria, GTP => riboflavin/FMN/FAD (module M00125, partly present)]
1) GTP <=> 2,5-Diamino-6-(5-phospho-D-ribosylamino)pyrimidin-4(3H)-one. GTP + 4 H2O <=> Formate + 2,5-Diamino-6-(5-phospho-D-ribosylamino)pyrimidin-4(3H)-one + 2 Orthophosphate (R00425, EC 3.5.4.25). Catalysed by 3,4-dihydroxy 2-butanone 4-phosphate synthase / GTP cyclohydrolase II: ribA (BT_0646).
2) 2,5-Diamino-6-(5-phospho-D-ribosylamino)pyrimidin-4(3H)-one <=> 5-Amino-6-(5'-phosphoribosylamino)uracil. 2,5-Diamino-6-(5-phospho-D-ribosylamino)pyrimidin-4(3H)-one + H2O <=> 5-Amino-6-(5'-phosphoribosylamino)uracil + Ammonia (R03459, EC 3.5.4.26). Catalysed by diaminohydroxyphosphoribosylaminopyrimidine deaminase / 5-amino-6-(5-phosphoribosylamino)uracil reductase: ribD (BT_1316).
3) 5-Amino-6-(5'-phosphoribosylamino)uracil <=> 5-Amino-6-(5'-phospho-D-ribitylamino)uracil. 5-Amino-6-(5'-phospho-D-ribitylamino)uracil + NADP+ <=> 5-Amino-6-(5'-phosphoribosylamino)uracil + NADPH + H+ (R03458, EC 1.1.1.193). Catalysed by diaminohydroxyphosphoribosylaminopyrimidine deaminase / 5-amino-6-(5-phosphoribosylamino)uracil reductase: ribD.
4) 5-Amino-6-(5'-phospho-D-ribitylamino)uracil <=> 5-Amino-6-(1-D-ribitylamino)uracil. Reaction R07280. No gene is listed for this step.
5) New starting compound: D-Ribulose 5-phosphate <=> L-3,4-Dihydroxybutan-2-one 4-phosphate. D-Ribulose 5-phosphate <=> L-3,4-Dihydroxybutan-2-one 4-phosphate + Formate (R07281, EC 4.1.99.12). Catalysed by 3,4-dihydroxy 2-butanone 4-phosphate synthase / GTP cyclohydrolase II: ribA.
6) 5-Amino-6-(1-D-ribitylamino)uracil + L-3,4-Dihydroxybutan-2-one 4-phosphate <=> 6,7-Dimethyl-8-(D-ribityl)lumazine. 5-Amino-6-(1-D-ribitylamino)uracil + L-3,4-Dihydroxybutan-2-one 4-phosphate <=> 6,7-Dimethyl-8-(D-ribityl)lumazine + 2 H2O + Orthophosphate (R04457, EC 2.5.1.78). Catalysed by 6,7-dimethyl-8-ribityllumazine synthase: ribH (BT_1314).
7) 6,7-Dimethyl-8-(D-ribityl)lumazine <=> Riboflavin. 2 6,7-Dimethyl-8-(D-ribityl)lumazine <=> Riboflavin + 5-Amino-6-(1-D-ribitylamino)uracil (R00066, EC 2.5.1.9). Catalysed by riboflavin synthase: ribE (BT_1315).
8) Riboflavin <=> FMN. ATP + Riboflavin <=> ADP + FMN (R00549, EC 2.7.1.26). Catalysed by riboflavin kinase / FMN adenylyltransferase: ribF (BT_1685).
9) FMN <=> FAD. ATP + FMN <=> Diphosphate + FAD (R00161, EC 2.7.7.2). Catalysed by riboflavin kinase / FMN adenylyltransferase: ribF.

[Pimeloyl-ACP biosynthesis, BioC-BioH pathway, malonyl-ACP => pimeloyl-ACP (module M00572, partly present)]
1) Malonyl-[acyl-carrier protein] <=> Malonyl-[acp] methyl ester. Reaction R09543. No gene is listed for this step.
2) Malonyl-[acp] methyl ester <=> 3-Ketoglutaryl-[acp] methyl ester. Malonyl-[acp] methyl ester + Malonyl-[acyl-carrier protein] <=> 3-Ketoglutaryl-[acp] methyl ester + CO2 + Acyl-carrier protein (R10115, EC 2.3.1.179, 2.3.1.41). Catalysed by 3-oxoacyl-[acyl-carrier-protein] synthase I: fabB; 3-oxoacyl-[acyl-carrier-protein] synthase II: fabF1, BT_1327, fabF2.
3) 3-Ketoglutaryl-[acp] methyl ester <=> 3-Hydroxyglutaryl-[acp] methyl ester. 3-Ketoglutaryl-[acp] methyl ester + NADPH + H+ <=> 3-Hydroxyglutaryl-[acp] methyl ester + NADP+ (R10116, EC 1.1.1.100). Catalysed by 3-oxoacyl-[acyl-carrier protein] reductase: fabG.
4) 3-Hydroxyglutaryl-[acp] methyl ester <=> Enoylglutaryl-[acp] methyl ester. 3-Hydroxyglutaryl-[acp] methyl ester <=> Enoylglutaryl-[acp] methyl ester + H2O (R10117, EC 4.2.1.59). Catalysed by 3-hydroxyacyl-[acyl-carrier-protein] dehydratase: fabZ.
5) Enoylglutaryl-[acp] methyl ester <=> Glutaryl-[acp] methyl ester. Enoylglutaryl-[acp] methyl ester + NADPH + H+ <=> Glutaryl-[acp] methyl ester + NADP+ (R10118, EC 1.3.1.10). Catalysed by enoyl-[acyl-carrier protein] reductase I: fabI1, fabI2.
6) Glutaryl-[acp] methyl ester <=> 3-Ketopimeloyl-[acp] methyl ester. Glutaryl-[acp] methyl ester + Malonyl-[acyl-carrier protein] <=> 3-Ketopimeloyl-[acp] methyl ester + CO2 + Acyl-carrier protein (R10119, EC 2.3.1.179, 2.3.1.41). Catalysed by 3-oxoacyl-[acyl-carrier-protein] synthase I: fabB; 3-oxoacyl-[acyl-carrier-protein] synthase II: fabF1, BT_1327, fabF2.
7) 3-Ketopimeloyl-[acp] methyl ester <=> 3-Hydroxypimeloyl-[acp] methyl ester. 3-Ketopimeloyl-[acp] methyl ester + NADPH + H+ <=> 3-Hydroxypimeloyl-[acp] methyl ester + NADP+ (R10120, EC 1.1.1.100). Catalysed by 3-oxoacyl-[acyl-carrier protein] reductase: fabG.
8) 3-Hydroxypimeloyl-[acp] methyl ester <=> Enoylpimeloyl-[acp] methyl ester. 3-Hydroxypimeloyl-[acp] methyl ester <=> Enoylpimeloyl-[acp] methyl ester + H2O (R10121, EC 4.2.1.59). Catalysed by 3-hydroxyacyl-[acyl-carrier-protein] dehydratase: fabZ.
9) Enoylpimeloyl-[acp] methyl ester <=> Pimeloyl-[acyl-carrier protein] methyl ester. Enoylpimeloyl-[acp] methyl ester + NADPH + H+ <=> Pimeloyl-[acyl-carrier protein] methyl ester + NADP+ (R10122, EC 1.3.1.10). Catalysed by enoyl-[acyl-carrier protein] reductase I: fabI1, fabI2.
10) Pimeloyl-[acyl-carrier protein] methyl ester <=> Pimeloyl-[acyl-carrier protein]. Reaction R09725. No gene is listed for this step.

[Tetrahydrofolate biosynthesis, GTP => THF (module M00126, partly present)]
1) GTP <=> Formamidopyrimidine nucleoside triphosphate. GTP + H2O <=> Formamidopyrimidine nucleoside triphosphate (R00428, EC 3.5.4.16). Catalysed by GTP cyclohydrolase IA: folE (BT_1303).
2) Formamidopyrimidine nucleoside triphosphate <=> 2,5-Diaminopyrimidine nucleoside triphosphate. Formamidopyrimidine nucleoside triphosphate + H2O <=> 2,5-Diaminopyrimidine nucleoside triphosphate + Formate (R05046, EC 3.5.4.16). Catalysed by GTP cyclohydrolase IA: folE.
3) 2,5-Diaminopyrimidine nucleoside triphosphate <=> 2,5-Diamino-6-(5'-triphosphoryl-3',4'-trihydroxy-2'-oxopentyl)-amino-4-oxopyrimidine (R05048, EC 3.5.4.16). Catalysed by GTP cyclohydrolase IA: folE.
4) 2,5-Diamino-6-(5'-triphosphoryl-3',4'-trihydroxy-2'-oxopentyl)-amino-4-oxopyrimidine <=> 7,8-Dihydroneopterin 3'-triphosphate. 7,8-Dihydroneopterin 3'-triphosphate + H2O <=> 2,5-Diamino-6-(5'-triphosphoryl-3',4'-trihydroxy-2'-oxopentyl)-amino-4-oxopyrimidine (R04639, EC 3.5.4.16). Catalysed by GTP cyclohydrolase IA: folE.
5) 7,8-Dihydroneopterin 3'-triphosphate <=> Dihydroneopterin phosphate. Reaction R04638. No gene is listed for this step.
6) Dihydroneopterin phosphate <=> 7,8-Dihydroneopterin. Reaction R04621. No gene is listed for this step.
7) 7,8-Dihydroneopterin <=> 6-(Hydroxymethyl)-7,8-dihydropterin. Reaction R03504. No gene is listed for this step.
8) 6-(Hydroxymethyl)-7,8-dihydropterin <=> 6-Hydroxymethyl-7,8-dihydropterin diphosphate. Reaction R03503. No gene is listed for this step.
9) From the product of step 7: 6-(Hydroxymethyl)-7,8-dihydropterin <=> Dihydropteroate. Reaction R03066. No gene is listed for this step.
10) From the product of step 8: 6-Hydroxymethyl-7,8-dihydropterin diphosphate <=> Dihydropteroate. Reaction R03067. No gene is listed for this step.
11) Dihydropteroate <=> Dihydrofolate. ATP + Dihydropteroate + L-Glutamate <=> ADP + Orthophosphate + Dihydrofolate (R02237, EC 6.3.2.12, 6.3.2.17). Catalysed by dihydrofolate synthase / folylpolyglutamate synthase: folC (BT_0034).
12) Dihydrofolate <=> Tetrahydrofolate. Tetrahydrofolate + NAD+ <=> Dihydrofolate + NADH + H+ (R00936, EC 1.5.1.3). Catalysed by dihydrofolate reductase: folA (BT_1567). Alternatively: Tetrahydrofolate + NADP+ <=> Dihydrofolate + NADPH + H+ (R00939, EC 1.5.1.3). Catalysed by dihydrofolate reductase: folA.

[C5 isoprenoid biosynthesis, non-mevalonate pathway (module M00096, partly present)]
1) D-Glyceraldehyde 3-phosphate + Pyruvate <=> 1-Deoxy-D-xylulose 5-phosphate. Pyruvate + D-Glyceraldehyde 3-phosphate <=> 1-Deoxy-D-xylulose 5-phosphate + CO2 (R05636, EC 2.2.1.7). Catalysed by 1-deoxy-D-xylulose-5-phosphate synthase: dxs (BT_0649).
2) 1-Deoxy-D-xylulose 5-phosphate <=> 2-C-Methyl-D-erythritol 4-phosphate. Reaction R05688. No gene is listed for this step.
3) 2-C-Methyl-D-erythritol 4-phosphate <=> 4-(Cytidine 5'-diphospho)-2-C-methyl-D-erythritol. 2-C-Methyl-D-erythritol 4-phosphate + CTP <=> 4-(Cytidine 5'-diphospho)-2-C-methyl-D-erythritol + Diphosphate (R05633, EC 2.7.7.60). Catalysed by 2-C-methyl-D-erythritol 4-phosphate cytidylyltransferase / 2-C-methyl-D-erythritol 2,4-cyclodiphosphate synthase: BT_0870.
4) 4-(Cytidine 5'-diphospho)-2-C-methyl-D-erythritol <=> 2-Phospho-4-(cytidine 5'-diphospho)-2-C-methyl-D-erythritol. 4-(Cytidine 5'-diphospho)-2-C-methyl-D-erythritol + ATP <=> 2-Phospho-4-(cytidine 5'-diphospho)-2-C-methyl-D-erythritol + ADP (R05634, EC 2.7.1.148). Catalysed by 4-diphosphocytidyl-2-C-methyl-D-erythritol kinase: ipk (BT_0633).
